Cardiolipin Biosynthesis CL(i-13:0/i-24:0/i-19:0/i-19:0) (SMP0060753, PW061703)

Organism: Homo sapiens
Category: Disease

Summary
Cardiolipin (CL) is an important component of the inner mitochondrial membrane where it constitutes about 20% of the total lipid composition. It is essential for the optimal function of numerous enzymes that are involved in mitochondrial energy metabolism. (Wikipedia) Cardiolipin biosynthesis occurs mainly in the mitochondria, but there also exists an alternative synthesis route for CDP-diacylglycerol that takes place in the endoplasmic reticulum. This second route may supplement this pathway. All membrane-localized enzymes are coloured dark green in the image. First, dihydroxyacetone phosphate (or glycerone phosphate) from glycolysis is used by the cytosolic enzyme glycerol-3-phosphate dehydrogenase [NAD(+)] to synthesize sn-glycerol 3-phosphate. Second, the mitochondrial outer membrane enzyme glycerol-3-phosphate acyltransferase esterifies an acyl-group to the sn-1 position of sn-glycerol 3-phosphate to form 1-acyl-sn-glycerol 3-phosphate (lysophosphatidic acid or LPA). Third, the enzyme 1-acyl-sn-glycerol-3-phosphate acyltransferase converts LPA into phosphatidic acid (PA or 1,2-diacyl-sn-glycerol 3-phosphate) by esterifying an acyl-group to the sn-2 position of the glycerol backbone. PA is then transferred to the inner mitochondrial membrane to continue cardiolipin synthesis. Fourth, magnesium-dependent phosphatidate cytidylyltransferase catalyzes the conversion of PA into CDP-diacylglycerol. Fifth, CDP-diacylglycerol--glycerol-3-phosphate 3-phosphatidyltransferase synthesizes phosphatidylglycerophosphate (PGP). Sixth, phosphatidylglycerophosphatase and protein-tyrosine phosphatase dephosphorylates PGP to form phosphatidylglycerol (PG). Last, cardiolipin synthase catalyzes the synthesis of cardiolipin by transferring a phosphatidyl group from a second CDP-diacylglycerol to PG. It requires a divalent metal cation cofactor. Newly synthesized cardiolipins undergo remodeling, a process carried out by the enzyme tafazzin. A mutated tafazzin gene disrupts this post-synthetic remodeling and causes Barth syndrome (BTHS), an X-linked human disease (PMID: 16973164). BTHS patients seem to lack acyl specificity and consequently, many potential cardiolipin species can exist (PMID: 16226238).

Proteins
Phosphatidate cytidylyltransferase 2 (CDS2, O95674); Cardiolipin synthase (CRLS1, Q9UJA2); CDP-diacylglycerol--glycerol-3-phosphate 3-phosphatidyltransferase, mitochondrial (PGS1, Q32NB8); Glycerol-3-phosphate acyltransferase 1, mitochondrial (GPAM, Q9HCL2); Glycerol-3-phosphate dehydrogenase [NAD(+)], cytoplasmic (GPD1, P21695); Phosphatidylglycerophosphatase and protein-tyrosine phosphatase 1 (PTPMT1, Q8WUK0); 1-acyl-sn-glycerol-3-phosphate acyltransferase epsilon (AGPAT5, Q9NUQ2)

Metabolites
CDP-DG(i-13:0/i-24:0); CDP-DG(i-19:0/i-19:0); CL(i-13:0/i-24:0/i-19:0/i-19:0); Coenzyme A; Cytidine monophosphate; Cytidine triphosphate; Dihydroxyacetone phosphate; Glycerol 3-phosphate; Hydrogen Ion; Isotetracosanoyl-CoA; Isotridecanoyl-CoA; LPA(i-13:0/0:0); NAD; NADH; PA(i-13:0/i-24:0); PG(i-13:0/i-24:0); PGP(i-13:0/i-24:0); Phosphate; Pyrophosphate; Water

Reactions
1. NADH + Dihydroxyacetone phosphate + Hydrogen Ion => NAD + Glycerol 3-phosphate; enzyme: Glycerol-3-phosphate dehydrogenase [NAD(+)], cytoplasmic (GPD1)
2. Isotridecanoyl-CoA + Glycerol 3-phosphate => Coenzyme A + LPA(i-13:0/0:0); enzyme: Glycerol-3-phosphate acyltransferase 1, mitochondrial (GPAM)
3. Isotetracosanoyl-CoA + LPA(i-13:0/0:0) => Coenzyme A + PA(i-13:0/i-24:0); enzyme: 1-acyl-sn-glycerol-3-phosphate acyltransferase epsilon (AGPAT5)
4. Cytidine triphosphate + PA(i-13:0/i-24:0) => CDP-DG(i-13:0/i-24:0) + Pyrophosphate; enzyme: Phosphatidate cytidylyltransferase 2 (CDS2); EC 2.7.7.41
5. CDP-DG(i-13:0/i-24:0) + Glycerol 3-phosphate => Cytidine monophosphate + PGP(i-13:0/i-24:0); enzyme: CDP-diacylglycerol--glycerol-3-phosphate 3-phosphatidyltransferase, mitochondrial (PGS1); EC 2.7.8.5
6. Water + PGP(i-13:0/i-24:0) => PG(i-13:0/i-24:0) + Phosphate; enzyme: Phosphatidylglycerophosphatase and protein-tyrosine phosphatase 1 (PTPMT1)
7. PG(i-13:0/i-24:0) + CDP-DG(i-19:0/i-19:0) => Cytidine monophosphate + CL(i-13:0/i-24:0/i-19:0/i-19:0); enzyme: Cardiolipin synthase (CRLS1)

Linked pathways
Glycolysis via Dihydroxyacetone phosphate

References
PMID 16678169, PMID 21173190, PMID 22409430, PMID 18238778, PMID 16460752, PMID 24549054, PMID 7772607, PMID 14702039, PMID 17974005